Organism: Rattus norvegicus
Category: Metabolic
Propagated by homology from PW017867

Description
A triglyceride (TG, triacylglycerol, TAG, or triacylglyceride) is an ester derived from glycerol and three fatty acids. Triglycerides are the main constituents of body fat in humans and other animals, as well as vegetable fat. They are also present in the blood to enable the bidirectional transference of adipose fat and blood glucose from the liver, and are a major component of human skin oils (Wikipedia). De novo biosynthesis of triglycerides is also known as the phosphatidic acid pathway, and it is mainly associated with the liver and adipose tissue. All membrane-localized enzymes are coloured dark green in the image. First, dihydroxyacetone phosphate (or glycerone phosphate) from glycolysis is used by the cytosolic enzyme glycerol-3-phosphate dehydrogenase [NAD(+)] to synthesize sn-glycerol 3-phosphate. Second, the mitochondrial outer membrane enzyme glycerol-3-phosphate acyltransferase esterifies an acyl-group to the sn-1 position of sn-glycerol 3-phosphate to form 1-acyl-sn-glycerol 3-phosphate (lysophosphatidic acid or LPA). The next three steps are localized to the endoplasmic reticulum membrane. The enzyme 1-acyl-sn-glycerol-3-phosphate acyltransferase converts LPA into phosphatidic acid (1,2-diacyl-sn-glycerol 3-phosphate) by esterifying an acyl-group to the sn-2 position of the glycerol backbone. Next, magnesium-dependent phosphatidate phosphatase catalyzes the conversion of phosphatidic acid into diacylglycerol. Last, the enzyme diacylglycerol O-acyltransferase synthesizes triacylglycerol from diacylglycerol and a fatty acyl-CoA.

Steps
1. NADH + Dihydroxyacetone phosphate + Hydrogen Ion => NAD + Glycerol 3-phosphate; catalysed by Glycerol-3-phosphate dehydrogenase [NAD(+)], cytoplasmic (Gpd1l)
2. Pentadecanoyl-CoA + Glycerol 3-phosphate => Coenzyme A + LPA(15:0/0:0); catalysed by Glycerol-3-phosphate acyltransferase 2, mitochondrial (Gpat2)
3. Transport: LPA(15:0/0:0) [Mitochondrial Outer Membrane] => LPA(15:0/0:0) [Endoplasmic Reticulum Membrane]
4. Palmityl-CoA + LPA(15:0/0:0) => Coenzyme A + PA(15:0/16:0); catalysed by 1-acylglycerol-3-phosphate O-acyltransferase 1
5. Water + PA(15:0/16:0) => DG(15:0/16:0/0:0) + Phosphate; catalysed by Lipin 2
6. DG(15:0/16:0/0:0) + Adrenoyl-CoA => Coenzyme A + TG(15:0/16:0/22:4(7Z,10Z,13Z,16Z)); catalysed by Diacylglycerol O-acyltransferase (Dgat1)

Linked pathways
Glycolysis via Dihydroxyacetone phosphate

Proteins
Glycerol-3-phosphate dehydrogenase [NAD(+)] (Gpd1l, D3ZAP9); Glycerol-3-phosphate acyltransferase 2, mitochondrial (Gpat2, D3ZI76); 1-acylglycerol-3-phosphate O-acyltransferase 1; Lipin 2; Diacylglycerol O-acyltransferase 1 (Dgat1, Q9ERM3)

Metabolites
Adrenoyl-CoA; Coenzyme A; DG(15:0/16:0/0:0); Dihydroxyacetone phosphate; Glycerol 3-phosphate; Hydrogen Ion; LPA(15:0/0:0); NAD; NADH; PA(15:0/16:0); Palmityl-CoA; Pentadecanoyl-CoA; Phosphate; TG(15:0/16:0/22:4(7Z,10Z,13Z,16Z)); Water

Pathway: De Novo Triacylglycerol Biosynthesis TG(15:0/16:0/22:4(7Z,10Z,13Z,16Z)) (SMP0088803, PW089822)